Phosphatidylinositol phosphate metabolism in Homo sapiens
Subsystem of Model Exported from COBRA Toolbox (h-escoffier/MetabolicMediaLibrary), a genome-scale metabolic model of Homo sapiens. It holds 60 reactions and 40 genes.

1. Glcn-Acylpi Mannosyltransferase, Endoplasmic Reticulum (GPIMTer_L), EC 1.1.1.44
   0.1 Dolichyl Phosphate D-Mannose, Human Liver Homolog + Glucosaminyl-Acylphosphatidylinositol -> Proton + 0.1 Dolichyl Phosphate + Mannosyl-Glucosaminyl-Acylphosphatidylinositiol (H2)  (endoplasmic_reticulum)
   Genes: PIGM and PIGX
   Evidence: PMID 11226175, 15635094

2. H2 Phosphoethanolaminyl Transferase, Endoplasmic Reticulum (H2ETer), EC 3.5.4.16
   Mannosyl-Glucosaminyl-Acylphosphatidylinositiol (H2) + Phosphatidylethanolamine -> Diglyceride + Phosphoethanolaminyl-Mannosyl-Glucosylaminyl-Acylphosphatidylinositol (H5)  (endoplasmic_reticulum)
   Genes: PIGN or PIGN
   Evidence: PMID 10574991

3. H5 Mannosyltransferase, Endoplasmic Reticulum (H5MTer_L)
   0.1 Dolichyl Phosphate D-Mannose, Human Liver Homolog + Phosphoethanolaminyl-Mannosyl-Glucosylaminyl-Acylphosphatidylinositol (H5) -> Proton + (Mannosyl),(Phosphoethanolaminyl)-Mannosyl-Glucosylaminyl-Acylphosphatidylinositol (B) + 0.1 Dolichyl Phosphate  (endoplasmic_reticulum)
   Genes: PIGV
   Evidence: PMID 15623507

4. B Mannosyltransferase, Endoplasmic Reticulum (BMTer_L), EC 1.3.1.24
   0.1 Dolichyl Phosphate D-Mannose, Human Liver Homolog + (Mannosyl),(Phosphoethanolaminyl)-Mannosyl-Glucosylaminyl-Acylphosphatidylinositol (B) -> Proton + 0.1 Dolichyl Phosphate + (Dimannosyl),(Phosphoethanolaminyl)-Mannosyl-Glucosylaminyl-Acylphosphatidylinositol (H6)  (endoplasmic_reticulum)
   Genes: PIGB
   Evidence: PMID 8861954

5. H6 Phosphoethanolaminyl Transferase, Endoplasmic Reticulum (H6ET3er)
   (Dimannosyl),(Phosphoethanolaminyl)-Mannosyl-Glucosylaminyl-Acylphosphatidylinositol (H6) + Phosphatidylethanolamine -> Diglyceride + (Phosphoethanolaminyl-Dimannosyl),(Phosphoethanolaminyl)-Mannosyl-Glucosaminyl-Acylphosphatidylinositol (H7)  (endoplasmic_reticulum)
   Genes: (PIGO and PIGF) or (PIGO and PIGF) or (PIGF and PIGO) or (PIGO and PIGF)
   Evidence: PMID 10781593, 8463218

6. H7 Phosphoethanolaminyl Transferase, Endoplasmic Reticulum (H7ET2er)
   Phosphatidylethanolamine + (Phosphoethanolaminyl-Dimannosyl),(Phosphoethanolaminyl)-Mannosyl-Glucosaminyl-Acylphosphatidylinositol (H7) -> Diglyceride + Gpi Heparan Sulfate  (endoplasmic_reticulum)
   Genes: (PIGF and PIGG) or (PIGF and PIGG)
   Evidence: PMID 15632136

7. H8 Mannosyltransferase, Endoplasmic Reticulum (H8MTer_L)
   0.1 Dolichyl Phosphate D-Mannose, Human Liver Homolog + Gpi Heparan Sulfate -> Proton + 0.1 Dolichyl Phosphate + Mannosyl-3-(Phosphoethanolaminyl-Mannosyl)-Glucosaminyl-Acylphosphatidylinositol (M4A)  (endoplasmic_reticulum)
   Genes: PIGZ
   Evidence: PMID 15208306

8. H8 Mannosyltransferase, Endoplasmic Reticulum (H8MTer_U)
   0.1 Dolichyl Phosphate D-Mannose, Human Liver Homolog + Gpi Heparan Sulfate -> Proton + 0.1 Dolichyl Phosphate + (R)-3-Hydroxytetradecanoyl-ACP  (endoplasmic_reticulum)
   Genes: PIGZ
   Evidence: PMID 15208306

9. H8 Transamidase, Endoplasmic Reticulum (H8TAer)
   Gpi Heparan Sulfate + Glycophosphatidylinositol (Gpi)-Anchored Protein Precursor -> Glycophosphatidylinositol (Gpi) Signal Sequence (C-Terminal Peptide) + {[(Prot-PE-Man),(PE)-Man],[PE]}-Man-GlcN-AcylPI  (endoplasmic_reticulum)
   Genes: PIGK and GPAA1 and PIGU and PIGS and PIGT
   Evidence: PMID 10727241, 11483512, 12802054, 15632136, 9356492, 9468317
   Note: EC 2.6.-.- NCD

10. Glycophosphatidylinositol (Gpi) Deacylase, Endoplasmic Reticulum (GPIDAer)
   Water + {[(Prot-PE-Man),(PE)-Man],[PE]}-Man-GlcN-AcylPI -> Proton + Deacylated-Glycophosphatidylinositol (Gpi)-Anchored Protein + Hexadecanoate (N-C16:0)  (endoplasmic_reticulum)
   Genes: PGAP1
   Evidence: PMID 14734546

11. H7 Mannosyltransferase, Endoplasmic Reticulum (H7MTer_L)
   0.1 Dolichyl Phosphate D-Mannose, Human Liver Homolog + (Phosphoethanolaminyl-Dimannosyl),(Phosphoethanolaminyl)-Mannosyl-Glucosaminyl-Acylphosphatidylinositol (H7) -> Proton + 0.1 Dolichyl Phosphate + ({[(Mannosyl),(Phosphoethanolaminyl)]-Dimannosyl},{Phosphoethanolaminyl})-Mannosyl-Glucosaminyl-Acylphosphatidylinositol (M4B) (Mem2Emgacpail Heparan Sulfate)  (endoplasmic_reticulum)
   Genes: PIGZ
   Evidence: PMID 15208306

12. M4B Phosphoethanolaminyl Transferase, Endoplasmic Reticulum (M4BET2er)
   Phosphatidylethanolamine + ({[(Mannosyl),(Phosphoethanolaminyl)]-Dimannosyl},{Phosphoethanolaminyl})-Mannosyl-Glucosaminyl-Acylphosphatidylinositol (M4B) (Mem2Emgacpail Heparan Sulfate) -> Diglyceride + Mannosyl-3-(Phosphoethanolaminyl-Mannosyl)-Glucosaminyl-Acylphosphatidylinositol (M4A))  (endoplasmic_reticulum)
   Genes: (PIGF and PIGG) or (PIGF and PIGG)
   Evidence: PMID 15208306, 15632136

13. M4A Transamidase, Endoplasmic Reticulum (M4ATAer), EC 1.4.3.14
   Glycophosphatidylinositol (Gpi)-Anchored Protein Precursor + Mannosyl-3-(Phosphoethanolaminyl-Mannosyl)-Glucosaminyl-Acylphosphatidylinositol (M4A)) -> Glycophosphatidylinositol (Gpi) Signal Sequence (C-Terminal Peptide) + Mannosyl-3-(Phosphoethanolaminyl-Mannosyl)-Glucosaminyl-Acylphosphatidylinositol-Protein (M4A)  (endoplasmic_reticulum)
   Genes: PIGK and GPAA1 and PIGU and PIGS
   Evidence: PMID 10727241, 11483512, 12802054, 15208306, 9356492, 9468317
   Note: EC 2.6.-.- NCD

14. M4B Transamidase, Endoplasmic Reticulum (M4BTAer)
   ({[(Mannosyl),(Phosphoethanolaminyl)]-Dimannosyl},{Phosphoethanolaminyl})-Mannosyl-Glucosaminyl-Acylphosphatidylinositol (M4B) (Mem2Emgacpail Heparan Sulfate) + Glycophosphatidylinositol (Gpi)-Anchored Protein Precursor -> Glycophosphatidylinositol (Gpi) Signal Sequence (C-Terminal Peptide) + ({[(mannosyl),(phosphoethanolaminyl)]-dimannosyl},{phosphoethanolaminyl})-mannosyl-glucosaminyl-acylphosphatidylinositol-Protein (M4B)  (endoplasmic_reticulum)
   Genes: PIGK and PIGU and GPAA1 and PIGS and PIGT
   Evidence: PMID 10727241, 11483512, 12802054, 15208306, 9356492, 9468317
   Note: EC 2.6.-.- NCD

15. H7 Mannosyltransferase, Endoplasmic Reticulum (H7MTer_U)
   0.1 Dolichyl Phosphate D-Mannose, Human Uterine Homolog + (Phosphoethanolaminyl-Dimannosyl),(Phosphoethanolaminyl)-Mannosyl-Glucosaminyl-Acylphosphatidylinositol (H7) -> Proton + 0.1 Dolichyl Phosphate + ({[(Mannosyl),(Phosphoethanolaminyl)]-Dimannosyl},{Phosphoethanolaminyl})-Mannosyl-Glucosaminyl-Acylphosphatidylinositol (M4B) (Mem2Emgacpail Heparan Sulfate)  (endoplasmic_reticulum)
   Genes: PIGZ
   Evidence: PMID 15208306

16. H7' Transamidase, Endoplasmic Reticulum (H7_TAer)
   (Phosphoethanolaminyl-Dimannosyl),(Phosphoethanolaminyl)-Mannosyl-Glucosaminyl-Acylphosphatidylinositol (H7) + Glycophosphatidylinositol (Gpi)-Anchored Protein Precursor -> Glycophosphatidylinositol (Gpi) Signal Sequence (C-Terminal Peptide) + (Phosphoethanolaminyl-Dimannosyl),(Phosphoethanolaminyl)-Mannosyl-Glucosaminyl-Acylphosphatidylinositol  (endoplasmic_reticulum)
   Genes: PIGK and GPAA1 and PIGU and PIGS and PIGT
   Evidence: PMID 10727241, 11483512, 12802054, 15632136, 9356492, 9468317
   Note: EC 2.6.-.- NCD

17. Glycophosphatidylinositol (Gpi) Deacylase, Endoplasmic Reticulum (GPIDA2er), EC 6.3.5.2
   Water + (Phosphoethanolaminyl-Dimannosyl),(Phosphoethanolaminyl)-Mannosyl-Glucosaminyl-Acylphosphatidylinositol -> Proton + Deacylated-(Phosphoethanolaminyl-Dimannosyl),(Phosphoethanolaminyl)-Mannosyl-Glucosaminyl-Acylphosphatidylinositol + Hexadecanoate (N-C16:0)  (endoplasmic_reticulum)
   Genes: PGAP1
   Evidence: PMID 14734546

18. H6 Mannosyltransferase, Endoplasmic Reticulum (H6MTer_L)
   0.1 Dolichyl Phosphate D-Mannose, Human Liver Homolog + (Dimannosyl),(Phosphoethanolaminyl)-Mannosyl-Glucosylaminyl-Acylphosphatidylinositol (H6) -> Proton + 0.1 Dolichyl Phosphate + (Trimannosyl),(Phosphoethanolaminyl)-Mannosyl-Glucosaminyl-Acylphosphatidylinositol (M4C)  (endoplasmic_reticulum)
   Genes: PIGZ
   Evidence: PMID 15208306

19. M4C Phosphoethanolaminyl Transferase, Endoplasmic Reticulum (M4CET3er)
   Phosphatidylethanolamine + (Trimannosyl),(Phosphoethanolaminyl)-Mannosyl-Glucosaminyl-Acylphosphatidylinositol (M4C) -> Diglyceride + ({[(Mannosyl),(Phosphoethanolaminyl)]-Dimannosyl},{Phosphoethanolaminyl})-Mannosyl-Glucosaminyl-Acylphosphatidylinositol (M4B) (Mem2Emgacpail Heparan Sulfate)  (endoplasmic_reticulum)
   Genes: (PIGO and PIGF) or (PIGF and PIGO) or (PIGO and PIGF) or (PIGO and PIGF)
   Evidence: PMID 15208306, 15632136

20. H6 Mannosyltransferase, Endoplasmic Reticulum (H6MTer_U)
   (Dimannosyl),(Phosphoethanolaminyl)-Mannosyl-Glucosylaminyl-Acylphosphatidylinositol (H6) + 0.1 Dolichyl Phosphate D-Mannose, Human Uterine Homolog -> Proton + 0.1 Dolichyl Phosphate + (Trimannosyl),(Phosphoethanolaminyl)-Mannosyl-Glucosaminyl-Acylphosphatidylinositol (M4C)  (endoplasmic_reticulum)
   Genes: PIGZ
   Evidence: PMID 15208306

21. B Mannosyltransferase, Endoplasmic Reticulum (BMTer_U)
   (Mannosyl),(Phosphoethanolaminyl)-Mannosyl-Glucosylaminyl-Acylphosphatidylinositol (B) + 0.1 Dolichyl Phosphate D-Mannose, Human Uterine Homolog -> Proton + (Dimannosyl),(Phosphoethanolaminyl)-Mannosyl-Glucosylaminyl-Acylphosphatidylinositol (H6) + 0.1 Dolichyl Phosphate  (endoplasmic_reticulum)
   Genes: PIGB
   Evidence: PMID 8861954

22. H5 Mannosyltransferase, Endoplasmic Reticulum (H5MTer_U)
   0.1 Dolichyl Phosphate D-Mannose, Human Uterine Homolog + Phosphoethanolaminyl-Mannosyl-Glucosylaminyl-Acylphosphatidylinositol (H5) -> Proton + (Mannosyl),(Phosphoethanolaminyl)-Mannosyl-Glucosylaminyl-Acylphosphatidylinositol (B) + 0.1 Dolichyl Phosphate  (endoplasmic_reticulum)
   Genes: PIGV
   Evidence: PMID 15623507

23. H2 Mannosyltransferase, Endoplasmic Reticulum (H2MTer_L)
   0.1 Dolichyl Phosphate D-Mannose, Human Liver Homolog + Mannosyl-Glucosaminyl-Acylphosphatidylinositiol (H2) -> Proton + 0.1 Dolichyl Phosphate + Dimannosyl-Glucosaminyl-Acylphosphatidylinositol (H3)  (endoplasmic_reticulum)
   Genes: PIGV
   Evidence: PMID 15623507

24. H3 Phosphoethanolaminyl Transferase, Endoplasmic Reticulum (H3ETer)
   Phosphatidylethanolamine + Dimannosyl-Glucosaminyl-Acylphosphatidylinositol (H3) -> (Mannosyl),(Phosphoethanolaminyl)-Mannosyl-Glucosylaminyl-Acylphosphatidylinositol (B) + Diglyceride  (endoplasmic_reticulum)
   Genes: PIGN or PIGN
   Evidence: PMID 10574991

25. H3 Mannosyltransferase, Endoplasmic Reticulum (H3MTer_L)
   0.1 Dolichyl Phosphate D-Mannose, Human Liver Homolog + Dimannosyl-Glucosaminyl-Acylphosphatidylinositol (H3) -> Proton + 0.1 Dolichyl Phosphate + Trimannosyl-Glucosaminyl-Acylphosphatidylinositol (H4)  (endoplasmic_reticulum)
   Genes: PIGB
   Evidence: PMID 8861954

26. H4 Phosphoethanolaminyl Transferase, Endoplasmic Reticulum (H4ET3er)
   Phosphatidylethanolamine + Trimannosyl-Glucosaminyl-Acylphosphatidylinositol (H4) -> Diglyceride + Phosphoethanolaminyl-Trimannosyl-Glucosaminyl-Acylphosphatidylinositol (H6)  (endoplasmic_reticulum)
   Genes: (PIGO and PIGF) or (PIGO and PIGF) or (PIGF and PIGO) or (PIGO and PIGF)
   Evidence: PMID 10781593, 8463218

27. H6' Phosphoethanolaminyl Transferase, Endoplasmic Reticulum (H6_ET2er)
   Phosphatidylethanolamine + Phosphoethanolaminyl-Trimannosyl-Glucosaminyl-Acylphosphatidylinositol (H6) -> Diglyceride + (Phosphoethanolaminyl-Mannosyl),(Phosphoethanolaminyl)-Dimannosyl-Glucosaminyl-Acylphosphatidylinositol (H7)  (endoplasmic_reticulum)
   Genes: (PIGF and PIGG) or (PIGF and PIGG)
   Evidence: PMID 15632136

28. H7' Phosphoethanolaminyl Transferase, Endoplasmic Reticulum (H7_ETer)
   Phosphatidylethanolamine + (Phosphoethanolaminyl-Mannosyl),(Phosphoethanolaminyl)-Dimannosyl-Glucosaminyl-Acylphosphatidylinositol (H7) -> Diglyceride + Gpi Heparan Sulfate  (endoplasmic_reticulum)
   Genes: PIGN or PIGN
   Evidence: PMID 10574991

29. H6' Phosphoethanolaminyl Transferase, Endoplasmic Reticulum (H6_ETer)
   Phosphatidylethanolamine + Phosphoethanolaminyl-Trimannosyl-Glucosaminyl-Acylphosphatidylinositol (H6) -> Diglyceride + (Phosphoethanolaminyl-Dimannosyl),(Phosphoethanolaminyl)-Mannosyl-Glucosaminyl-Acylphosphatidylinositol (H7)  (endoplasmic_reticulum)
   Genes: PIGN or PIGN
   Evidence: PMID 10574991

30. H4 Phosphoethanolaminyl Transferase, Endoplasmic Reticulum (H4ETer)
   Phosphatidylethanolamine + Trimannosyl-Glucosaminyl-Acylphosphatidylinositol (H4) -> (Dimannosyl),(Phosphoethanolaminyl)-Mannosyl-Glucosylaminyl-Acylphosphatidylinositol (H6) + Diglyceride  (endoplasmic_reticulum)
   Genes: PIGN or PIGN
   Evidence: PMID 10574991

31. H3 Mannosyltransferase, Endoplasmic Reticulum (H3MTer_U)
   0.1 Dolichyl Phosphate D-Mannose, Human Uterine Homolog + Dimannosyl-Glucosaminyl-Acylphosphatidylinositol (H3) -> Proton + 0.1 Dolichyl Phosphate + Trimannosyl-Glucosaminyl-Acylphosphatidylinositol (H4)  (endoplasmic_reticulum)
   Genes: PIGB
   Evidence: PMID 8861954

32. H2 Mannosyltransferase, Endoplasmic Reticulum (H2MTer_U), EC 4.6.1.2
   0.1 Dolichyl Phosphate D-Mannose, Human Uterine Homolog + Mannosyl-Glucosaminyl-Acylphosphatidylinositiol (H2) -> Proton + 0.1 Dolichyl Phosphate + Dimannosyl-Glucosaminyl-Acylphosphatidylinositol (H3)  (endoplasmic_reticulum)
   Genes: PIGV
   Evidence: PMID 15623507

33. Glcn-Acylpi Mannosyltransferase, Endoplasmic Reticulum (GPIMTer_U), EC 1.1.1.44
   0.1 Dolichyl Phosphate D-Mannose, Human Uterine Homolog + Glucosaminyl-Acylphosphatidylinositol -> Proton + 0.1 Dolichyl Phosphate + Mannosyl-Glucosaminyl-Acylphosphatidylinositiol (H2)  (endoplasmic_reticulum)
   Genes: PIGM and PIGX
   Evidence: PMID 11226175, 15635094

34. 1-Phosphatidylinositol-4-Phosphate 5-Kinase (RE1441G), EC 2.7.1.68
   Adenosine Triphosphate + 1-Phosphatidyl-1D-Myo-Inositol -> Proton + Adenosine Diphosphate + 1-Phosphatidyl-1D-Myo-Inositol 5-Phosphate  (Golgi)
   Genes: PIP5K1B or PIP5K1C or PIP5K1A
   Evidence: PMID 10231032, 10358929, 11493657, 9211928

35. 1-Phosphatidylinositol 4-Kinase (RE2972G), EC 2.7.1.67
   Adenosine Triphosphate + 1-Phosphatidyl-1D-Myo-Inositol 5-Phosphate -> Proton + Adenosine Diphosphate + Phosphatidylinositol 4,5-Bisphosphate  (Golgi)
   Genes: PI4KA or PI4KB
   Evidence: PMID 10358929, 11493657, 7961848, 9211928

36. Phosphatidylinositol 3-Kinase (RE2973G), EC 2.7.1.137
   Adenosine Triphosphate + 1-Phosphatidyl-1D-Myo-Inositol 5-Phosphate -> Proton + Adenosine Diphosphate + 1-Phosphatidyl-1D-Myo-Inositol 3,5-Bisphosphate  (Golgi)
   Genes: PIK3C2A or PIK3C2B or PIK3C2G
   Evidence: PMID 10358929, 11493657, 9043658, 9211928

37. 1-Phosphatidylinositol-4-Phosphate 5-Kinase (RE1957G), EC 2.7.1.68
   Adenosine Triphosphate + 1-Phosphatidyl-1D-Myo-Inositol 3,5-Bisphosphate -> Proton + Adenosine Diphosphate + 1-Phosphatidyl-1D-Myo-Inositol 3,4,5-Trisphosphate  (Golgi)
   Genes: PIP5K1B or PIP5K1C or PIP5K1A
   Evidence: PMID 10231032, 10358929, 11493657, 9211928

38. Phosphatidylinositol-3,4-Bisphosphate 4-Phosphatase (RE1447N), EC 3.1.3.66
   Water + Phosphatidylinositol 4,5-Bisphosphate <-> Orthophosphate + 1-Phosphatidyl-1D-Myo-Inositol 5-Phosphate  (nucleus)
   Evidence: PMID 11756679, 7556092, 7567999, 9295334, 9356448

39. Phosphatidylinositol-3,4,5-Trisphosphate 3-Phosphatase (RE1448N), EC 3.1.3.67
   Water + 1-Phosphatidyl-1D-Myo-Inositol 5-Phosphate <-> 1-Phosphatidyl-1D-Myo-Inositol + Orthophosphate  (nucleus)
   Evidence: PMID 7556092, 9367831

40. Phosphatidylinositol-3,4-Bisphosphate 4-Phosphatase (RE3272N), EC 3.1.3.66
   Water + 1-Phosphatidyl-1D-Myo-Inositol 4-Phosphate <-> 1-Phosphatidyl-1D-Myo-Inositol + Orthophosphate  (nucleus)
   Evidence: PMID 7556092

41. Phosphatidylinositol 3-Kinase (RE2973N), EC 2.7.1.137
   Adenosine Triphosphate + 1-Phosphatidyl-1D-Myo-Inositol 5-Phosphate -> Proton + Adenosine Diphosphate + 1-Phosphatidyl-1D-Myo-Inositol 3,5-Bisphosphate  (nucleus)
   Genes: PIK3C2A or PIK3C2B or PIK3C2G
   Evidence: PMID 10358929, 11493657, 9043658, 9211928

42. 1-Phosphatidylinositol-4-Phosphate 5-Kinase (RE2974G), EC 2.7.1.68
   Adenosine Triphosphate + 1-Phosphatidyl-1D-Myo-Inositol 3-Phosphate -> Proton + Adenosine Diphosphate + 1-Phosphatidyl-1D-Myo-Inositol 3,5-Bisphosphate  (Golgi)
   Genes: PIP5K1B or PIP5K1C or PIP5K1A
   Evidence: PMID 10231032, 10358929, 11493657, 9211928

43. 1-Phosphatidylinositol-4-Phosphate 5-Kinase (RE2974N), EC 2.7.1.68
   Adenosine Triphosphate + 1-Phosphatidyl-1D-Myo-Inositol 3-Phosphate -> Proton + Adenosine Diphosphate + 1-Phosphatidyl-1D-Myo-Inositol 3,5-Bisphosphate  (nucleus)
   Evidence: PMID 10231032, 10358929, 11493657, 9211928

44. 1-Phosphatidylinositol-4-Phosphate 5-Kinase (RE2974R), EC 2.7.1.68
   Adenosine Triphosphate + 1-Phosphatidyl-1D-Myo-Inositol 3-Phosphate -> Adenosine Diphosphate + Proton + 1-Phosphatidyl-1D-Myo-Inositol 3,5-Bisphosphate  (endoplasmic_reticulum)
   Genes: PIP4K2A or PIP4K2B or PIP4K2C
   Evidence: PMID 10231032, 10358929, 11493657, 9211928

45. 1-Phosphatidylinositol-4-Phosphate 5-Kinase (RE1957R), EC 2.7.1.68
   Adenosine Triphosphate + 1-Phosphatidyl-1D-Myo-Inositol 3,5-Bisphosphate -> Adenosine Diphosphate + Proton + 1-Phosphatidyl-1D-Myo-Inositol 3,4,5-Trisphosphate  (endoplasmic_reticulum)
   Genes: PIP4K2A or PIP4K2B or PIP4K2C
   Evidence: PMID 10231032, 10358929, 11493657, 9211928
   Note: IT - fixed proton

46. Phosphatidylinositol-3,4,5-Trisphosphate 3-Phosphatase (RE3268R), EC 3.1.3.67
   Water + 1-Phosphatidyl-1D-Myo-Inositol 3,4,5-Trisphosphate <-> Orthophosphate + 1-Phosphatidyl-1D-Myo-Inositol 3,5-Bisphosphate  (endoplasmic_reticulum)
   Genes: TPTE2
   Evidence: PMID 7556092
   Note: IT - fixed proton

47. Phosphatidylinositol-3,4,5-Trisphosphate 3-Phosphatase (RE3268C), EC 3.1.3.67
   Water + 1-Phosphatidyl-1D-Myo-Inositol 3,4,5-Trisphosphate -> Orthophosphate + 1D-Myo-Inositol 3,4-Bisphosphate  (cytoplasm)
   Evidence: PMID 7556092

48. Phosphatidylinositol-3,4-Bisphosphate 4-Phosphatase (RE3269C), EC 3.1.3.66
   Water + 1-Phosphatidyl-1D-Myo-Inositol 3,5-Bisphosphate <-> Orthophosphate + 1-Phosphatidyl-1D-Myo-Inositol 5-Phosphate  (cytoplasm)
   Genes: MTMR3 or MTMR3 or MTMR3 or MTMR2
   Evidence: PMID 7556092
   Note: Recin 1 had irreversible version - PI35P3P - GPR from PI35P3P was added - May 2011 IT

49. RE3270C
   Water + 1-Phosphatidyl-1D-Myo-Inositol 3-Phosphate <-> Orthophosphate + 1-Phosphatidyl-1D-Myo-Inositol  (cytoplasm)
   Evidence: PMID 7556092
   Note: IT - fixed proton

50. Phosphatidylinositol N-Acetylglucosaminyltransferase (PIACGT), EC 2.4.1.198
   1-Phosphatidyl-1D-Myo-Inositol + Uridine-5'-Diphosphate-N-Acetyl-Alpha-D-Glucosamine -> Proton + Uridine Diphosphate + 6-(N-Acetyl-Alpha-D-Glucosaminyl)-1-Phosphatidyl-1D-Myo-Inositol  (cytoplasm)
   Genes: (PIGC and PIGP and PIGH and PIGA and PIGQ and DPM2) or (PIGC and PIGP and PIGH and PIGQ and PIGA and DPM2) or (PIGP and PIGQ and PIGA and PIGH and PIGC and DPM2) or (PIGP and PIGA and PIGH and PIGQ and DPM2 and PIGC) or (PIGP and PIGQ and PIGA and PIGH and PIGC and DPM2) or (PIGC and PIGP and PIGQ and PIGA and PIGH and DPM2) or (PIGP and PIGQ and PIGA and PIGH and PIGC and DPM2) or (PIGP and PIGQ and PIGA and PIGH and DPM2 and PIGC) or (PIGP and PIGQ and PIGA and PIGH and PIGC and DPM2) or (PIGP and PIGA and PIGH and PIGQ and PIGC and DPM2) or (PIGP and PIGH and PIGQ and PIGA and DPM2 and PIGC) or (PIGC and PIGP and PIGQ and PIGA and PIGH and DPM2) or (PIGP and PIGQ and PIGA and PIGH and DPM2 and PIGC) or (PIGC and PIGP and PIGA and PIGH and PIGQ and DPM2) or (PIGP and PIGA and PIGH and PIGQ and DPM2 and PIGC) or (PIGP and PIGA and PIGH and PIGQ and DPM2 and PIGC) or (PIGC and PIGP and PIGQ and PIGA and PIGH and DPM2) or (PIGC and PIGP and PIGQ and PIGH and PIGA and DPM2) or (PIGC and PIGQ and PIGP and PIGA and PIGH and DPM2) or (PIGC and PIGQ and PIGP and PIGA and PIGH and DPM2) or (PIGP and PIGH and PIGA and PIGQ and DPM2 and PIGC) or (PIGP and PIGA and PIGH and PIGQ and DPM2 and PIGC) or (PIGC and PIGP and PIGH and PIGA and PIGQ and DPM2) or (PIGP and PIGQ and PIGH and PIGA and PIGC and DPM2) or (PIGC and PIGP and PIGQ and PIGH and PIGA and DPM2) or (PIGP and PIGQ and PIGA and PIGH and DPM2 and PIGC) or (PIGC and PIGP and PIGA and PIGH and PIGQ and DPM2) or (PIGP and PIGH and PIGA and PIGQ and PIGC and DPM2) or (PIGC and PIGP and PIGA and PIGH and PIGQ and DPM2) or (PIGC and PIGP and PIGQ and PIGA and PIGH and DPM2) or (PIGC and PIGP and PIGA and PIGH and PIGQ and DPM2) or (PIGC and PIGP and PIGQ and PIGA and PIGH and DPM2) or (PIGC and PIGP and PIGA and PIGQ and PIGH and DPM2) or (PIGP and PIGA and PIGQ and PIGH and DPM2 and PIGC) or (PIGP and PIGQ and PIGA and PIGH and DPM2 and PIGC) or (PIGP and PIGQ and PIGA and PIGH and DPM2 and PIGC) or (PIGP and PIGA and PIGH and PIGQ and PIGC and DPM2) or (PIGC and PIGP and PIGQ and PIGA and PIGH and DPM2) or (PIGP and PIGQ and PIGA and PIGH and DPM2 and PIGC) or (PIGP and PIGA and PIGQ and PIGH and PIGC and DPM2) or (PIGQ and PIGP and PIGA and PIGH and PIGC and DPM2) or (PIGC and PIGQ and PIGP and PIGA and PIGH and DPM2) or (PIGP and PIGA and PIGH and PIGQ and DPM2 and PIGC) or (PIGC and PIGQ and PIGP and PIGA and PIGH and DPM2) or (PIGC and PIGP and PIGQ and PIGA and PIGH and DPM2) or (PIGP and PIGA and PIGQ and PIGH and PIGC and DPM2) or (PIGC and PIGP and PIGQ and PIGA and PIGH and DPM2) or (PIGP and PIGH and PIGQ and PIGA and PIGC and DPM2) or (PIGC and PIGP and PIGQ and PIGA and PIGH and DPM2) or (PIGP and PIGC and PIGQ and PIGA and PIGH and DPM2) or (PIGP and PIGA and PIGH and PIGQ and DPM2 and PIGC) or (PIGP and PIGQ and PIGH and PIGA and PIGC and DPM2) or (PIGP and PIGA and PIGH and PIGQ and DPM2 and PIGC) or (PIGC and PIGP and PIGA and PIGH and PIGQ and DPM2) or (PIGQ and PIGP and PIGA and PIGH and PIGC and DPM2) or (PIGP and PIGQ and PIGA and PIGH and DPM2 and PIGC) or (PIGP and PIGH and PIGA and PIGQ and DPM2 and PIGC) or (PIGQ and PIGP and PIGA and PIGH and DPM2 and PIGC) or (PIGC and PIGP and PIGA and PIGH and PIGQ and DPM2) or (PIGC and PIGP and PIGQ and PIGA and PIGH and DPM2) or (PIGC and PIGP and PIGA and PIGH and PIGQ and DPM2) or (PIGC and PIGP and PIGH and PIGA and PIGQ and DPM2) or (PIGC and PIGP and PIGA and PIGQ and PIGH and DPM2) or (PIGP and PIGQ and PIGH and PIGA and DPM2 and PIGC) or (PIGQ and PIGP and PIGH and PIGA and PIGC and DPM2) or (PIGC and PIGP and PIGA and PIGQ and PIGH and DPM2) or (PIGC and PIGP and PIGQ and PIGH and PIGA and DPM2) or (PIGC and PIGP and PIGA and PIGH and PIGQ and DPM2) or (PIGC and PIGQ and PIGP and PIGA and PIGH and DPM2) or (PIGC and PIGP and PIGQ and PIGA and PIGH and DPM2) or (PIGP and PIGQ and PIGH and PIGA and DPM2 and PIGC) or (PIGC and PIGP and PIGA and PIGQ and PIGH and DPM2)
   Evidence: PMID 10814524, 10907851, 11331941, 11418246, 12655644, 7680492, 8193350, 8407896, 8806613, 9325057, 9463366

51. N-Acetylglucosaminylphosphatidylinositol Deacetylase (ACGPID), EC 3.5.1.89
   Water + 6-(N-Acetyl-Alpha-D-Glucosaminyl)-1-Phosphatidyl-1D-Myo-Inositol -> Acetate + D-Glucosaminylphosphatidylinositol  (cytoplasm)
   Genes: PIGL
   Evidence: PMID 10085243, 14742432

52. Glucosaminylphosphatidyl Inositol Acetyltransferase (GPIAT)
   D-Glucosaminylphosphatidylinositol + Palmitoyl Coenzyme A (N-C16:0 Coenzyme A) -> Coenzyme A + Glucosaminyl-Acylphosphatidylinositol  (cytoplasm)
   Genes: PIGW
   Evidence: PMID 14517336
   Note: EC 2.3.-.- NCD

53. Phospholipase D (RE3273C), EC 3.1.4.4
   Water + 1-Phosphatidyl-1D-Myo-Inositol <-> Proton + Phosphatidate + Myo-Inositol  (cytoplasm)
   Genes: PLD2
   Evidence: PMID 3135804

54. Phospholipase D (RE3273G), EC 3.1.4.4
   Water + 1-Phosphatidyl-1D-Myo-Inositol <-> Proton + Phosphatidate + Myo-Inositol  (Golgi)
   Genes: PLD1
   Evidence: PMID 3135804
   Note: IT - changed to 1 h[c]

55. 1-Phosphatidylinositol-4-Phosphate 5-Kinase (RE1441R), EC 2.7.1.68
   Adenosine Triphosphate + 1-Phosphatidyl-1D-Myo-Inositol -> Adenosine Diphosphate + Proton + 1-Phosphatidyl-1D-Myo-Inositol 5-Phosphate  (endoplasmic_reticulum)
   Genes: PIP4K2A or PIP4K2B or PIP4K2C
   Evidence: PMID 10231032, 10358929, 11493657, 9211928

56. Phosphatidylinositol-3,4,5-Trisphosphate 3-Phosphatase (RE1448R), EC 3.1.3.67
   Water + 1-Phosphatidyl-1D-Myo-Inositol 5-Phosphate <-> Orthophosphate + 1-Phosphatidyl-1D-Myo-Inositol  (endoplasmic_reticulum)
   Genes: TPTE2
   Evidence: PMID 7556092, 9367831

57. Phospholipase D (RE3273R), EC 3.1.4.4
   Water + 1-Phosphatidyl-1D-Myo-Inositol <-> Proton + Phosphatidate + Myo-Inositol  (endoplasmic_reticulum)
   Genes: PLD1
   Evidence: PMID 3135804

58. Phosphatidylinositol 3-Kinase (RE2972R), EC 2.7.1.137
   Adenosine Triphosphate + 1-Phosphatidyl-1D-Myo-Inositol 5-Phosphate -> Adenosine Diphosphate + Proton + Phosphatidylinositol 4,5-Bisphosphate  (endoplasmic_reticulum)
   Genes: PI4KA or PI4KB
   Evidence: PMID 10358929, 11493657, 9043658, 9211928

59. Phosphatidylinositol-3,4-Bisphosphate 4-Phosphatase (RE1447M), EC 3.1.3.66
   Water + Phosphatidylinositol 4,5-Bisphosphate <-> Orthophosphate + 1-Phosphatidyl-1D-Myo-Inositol 5-Phosphate  (mitochondrion)
   Genes: OXSM
   Evidence: PMID 11756679, 7556092, 7567999, 9295334, 9356448

60. 1-Phosphatidylinositol 4-Kinase (RE2972M), EC 2.7.1.67
   Adenosine Triphosphate + 1-Phosphatidyl-1D-Myo-Inositol 5-Phosphate -> Proton + Adenosine Diphosphate + Phosphatidylinositol 4,5-Bisphosphate  (mitochondrion)
   Genes: PI4KA or PI4KB
   Evidence: PMID 10358929, 11493657, 7961848, 9211928